A KEGG organism pathway
Organism: Nocardioides sp. TF02-7 (Prokaryotes > Bacteria > Actinomycetota > Nocardioides)
Projected from a reference pathway through KEGG orthologs, so not all of it need apply to this organism.
Only part of this genome's gene assignments is listed here.

## Genes
- rnc (MF408_01605): ribonuclease III [K03685; EC 3.1.26.3]
- orn (MF408_16565): oligoribonuclease [K13288; EC 3.1.-.-]

This pathway is Ribosome biogenesis in eukaryotes - Nocardioides sp. TF02-7.
KEGG pathway nof03008
Class: Genetic Information Processing > Translation

Ribosomes are the cellular factories responsible for making proteins. In eukaryotes, ribosome biogenesis involves the production and correct assembly of four rRNAs and about 80 ribosomal proteins. It requires hundreds of factors not present in the mature particle. In the absence of these proteins, ribosome biogenesis is stalled and cell growth is terminated even under optimal growth conditions. The primary pre-rRNA transcript is assembled into the 90S pre-ribosome, which contains both 40S and 60S assembly factors. Within this complex, the pre-rRNA is cleaved. pre-60S ribosomes are subjected to several sequential processing steps in the nucleoplasm involving numerous assembly intermediates before it is exported to the cytoplasm and matured into the 60S ribosomal subunit. The pre-40S ribosome is matured to the small ribosomal subunit in the cytoplasm by cleavage.
